CHCC6086 (Chrats-Melkonian/mi_cheese): Reactions with no subsystem
Organism: an organism or community that the file does not name
16 reactions and 11 genes.

- Acetaldehyde + H+ + NADPH → Ethanol + NADP+ in the cytosol. Alcohol dehydrogenase (ethanol, NADP) (EC 1.1.1.71), encoded by CHCC6086_ID_6_68.
- NADP+ + Butanol → Butanal + H+ + NADPH in the cytosol. Alcohol dehydrogenase (butanol) NADP depnedent (EC 1.1.1, 1.1.1.-, 1.1.1.1), no gene assigned.
- Reduced FMN + NADP+ → FMN + H+ + NADPH in the cytosol. NAD(P)H-flavin oxidoreductase (EC 1.5.1.39), no gene assigned.
- Glutaredoxin (oxidized) + 2 Reduced glutathione → Glutaredoxin (reduced) + Oxidized glutathione in the cytosol. Glutaredoxin reductase (EC 1.8.4.2), no gene assigned.
- Oxidized glutathione + 2 H2O ⇌ 2 Reduced glutathione + Hydrogen peroxide in the extracellular space. Glutathione peroxidase, encoded by CHCC6086_ID_11_378.
- 5-Formamido-1-(5-phospho-D-ribosyl)imidazole-4-carboxamide → H2O + IMP in the cytosol. IMP cyclohydrolase (EC 3.5.4.10), encoded by CHCC6086_ID_19_209.
- (S)-2-Acetolactate + H+ + NADPH → (R)-2,3-Dihydroxy-3-methylbutanoate + NADP+ in the cytosol. Acetohydroxy acid isomeroreductase (EC 1.1.1.86), encoded by CHCC6086_ID_11_167.
- 3-Oxooctanoyl-CoA + CoA → Acetyl-CoA + Hexanoyl-CoA (n-C6:0CoA) in the cytosol. 3-ketoacyl-CoA thiolase (EC 2.3.1.9), no gene assigned.
- Acetoacetyl-CoA + Acetyl-CoA + H2O → CoA + H+ + Hydroxymethylglutaryl CoA C27H39N7O20P3S in the cytosol. Hydroxymethylglutaryl CoA synthase (ir) (EC 2.3.3.10), encoded by CHCC6086_ID_19_156.
- 2 H+ + 2 NADPH + Hydroxymethylglutaryl CoA C27H39N7O20P3S → CoA + 2 NADP+ + R Mevalonate in the cytosol. Hydroxymethylglutaryl CoA reductase (ir) (EC 1.1.1.34), encoded by CHCC6086_ID_19_158.
- CoA + Pyruvate + Ferredoxin (oxidized form 4:2) ⇌ Acetyl-CoA + CO2 + H+ + Ferredoxin (reduced form 4:2) in the cytosol. Pyruvate synthase, encoded by CHCC6086_ID_15_145.
- Nicotinate D-ribonucleotide + Diphosphate ⇌ H+ + Nicotinate + 5-Phospho-alpha-D-ribose 1-diphosphate in the cytosol. Nicotinate phosphoribosyltransferase, encoded by CHCC6086_ID_11_49.
- 3-Phospho-D-glycerate ⇌ D-Glycerate 2-phosphate in the cytosol. Phosphoglycerate mutase (EC 5.4.2.12), encoded by CHCC6086_ID_8_17.
- H2O + L Cystathionine → 2-Oxobutanoate + L-Cysteine + Ammonium in the cytosol. Cystathionine g lyase, encoded by CHCC6086_ID_23_70.
- L-Cysteine + O-Succinyl-L-homoserine → H+ + Succinate + L Cystathionine in the cytosol. O succinylhomoserine lyase  L cysteine, encoded by CHCC6086_ID_1_9.
- 0.000215957 10-Formyltetrahydrofolate + 0.497466 L-Alanine + 0.000215957 S-Adenosyl-L-methionine + 0.286451 L-Arginine + 0.233442 L-Asparagine + 0.233442 L-Aspartate + 52.4155 ATP + 0.00504062 Calcium + 0.00504062 Chloride + 0.000557809 CoA + 9.68419e-05 Co2+ + 0.129292 CTP + 0.000686609 Cu2+ + 0.0886878 L-Cysteine + 0.0253397 DATP + 0.0261638 DCTP + 0.0261638 DGTP + 0.0253397 DTTP + 0.000215957 FAD + 0.00650293 Fe2+ + 0.00756142 Fe3+ + 0.254849 L-Glutamine + 0.254849 L-Glutamate + 0.59329 Glycine + 0.208303 GTP + 47.0666 H2O + 0.0917461 L-Histidine + 0.281354 L-Isoleucine + 0.189029 Potassium + 0.436303 L-Leucine + 0.332324 L-Lysine + 0.148832 L-Methionine + 0.00840103 Magnesium + 0.000215957 5,10-Methylenetetrahydrofolate + 0.000669178 Mn2+ + 9.68419e-05 Menaquinol 8 + 0.00177318 NAD+ + 0.000432883 NADP+ + 0.179414 L-Phenylalanine + 0.214074 L-Proline + 0.000215957 Pyridoxal 5'-phosphate + 0.000215957 Riboflavin + 0.208977 L-Serine + 0.004201 Sulfate + 0.000215957 5,6,7,8-Tetrahydrofolate + 0.000215957 Thiamine diphosphate + 0.245675 L-Threonine + 0.0550478 L-Tryptophan + 0.133541 L-Tyrosine + 0.0968419 Undecaprenyl-diphospho-N-acetylmuramoyl-(N-acetylglucosamine)-L-ala-D-glu-meso-2,6-diaminopimeloyl-D-ala-D-ala + 0.139553 UTP + 0.409798 L-Valine + 0.000330231 Zinc → 52.2462 ADP + 52.2462 H+ + 52.242 Phosphate + 0.749462 Diphosphate in the cytosol. Biomass reaction, no gene assigned.

Genes: CHCC6086_ID_6_68, CHCC6086_ID_23_70, CHCC6086_ID_11_378, CHCC6086_ID_19_158, CHCC6086_ID_19_156, CHCC6086_ID_19_209, CHCC6086_ID_11_167, CHCC6086_ID_11_49, CHCC6086_ID_8_17, CHCC6086_ID_15_145, CHCC6086_ID_1_9